Metabolism of xenobiotics by cytochrome P450 in Rickettsia japonica
Subsystem of 35790.36 (emmamglass/PATHGENN), a genome-scale metabolic model of Rickettsia japonica. It holds 19 reactions and 1 gene.
The model file names no subsystems; reactions are grouped by the subsystem or pathway that their identifiers have in BiGG, VMH, KEGG or MetaCyc, so a group may be only a fragment of its pathway.
Identifiers like rja:RJP_0519 are KEGG genes, often of other species, which seem to stand in for this genome's matching genes.

- GSH + 2,3-Epoxyaflatoxin B1 <-> Aflatoxin B1exo-8,9-epoxide-GSH in the cytosol. glutathione-S-transferase (EC 2.5.1.18), encoded by rja:RJP_0519.
- 2,2-Dichlorooxirane + GSH <-> 2-(S-Glutathionyl)acetyl chloride + Cl- + H+ in the cytosol. 1,1-Dichloroethylene-Epoxide:Glutathione S-(Chloroepoxyethyl)Transferase [2-(S-Glutathionyl)Acetyl-Chloride-Forming] (EC 2.5.1.18), encoded by rja:RJP_0519.
- TCE + GSH <-> DCVG + H+ + Cl- in the cytosol. Trichloroethene:Glutathione S-(1,2-Dichlorovinyl)Transferase (EC 2.5.1.18), encoded by rja:RJP_0519.
- GSH + 2-(S-Glutathionyl)acetyl chloride <-> 2-(S-Glutathionyl)acetyl glutathione + H+ + Cl- in the cytosol. 2-(S-Glutathionyl)Acetyl-Chloride:Glutathione 2-(S-Glutathionyl)Acetyltransferase (EC 2.5.1.18), encoded by rja:RJP_0519.
- Chloroacetyl chloride + GSH <-> S-(2-Chloroacetyl)glutathione + H+ + Cl- in the cytosol. Chloroacetyl-Chloride:Glutathione S-Chloroacetyltransferase (EC 2.5.1.18), encoded by rja:RJP_0519.
- 1-Nitronaphthalene-5,6-oxide + GSH <-> 1-Nitro-5-hydroxy-6-glutathionyl-5,6-dihydronaphthalene in the cytosol. 1-Nitro-5-Hydroxy-6-Glutathionyl-5,6-Dihydronaphthalene Glutathione-Lyase (Epoxide-Forming) (EC 2.5.1.18), encoded by rja:RJP_0519.
- 1-Nitronaphthalene-7,8-oxide + GSH <-> 1-Nitro-7-hydroxy-8-glutathionyl-7,8-dihydronaphthalene in the cytosol. 1-Nitro-7-Hydroxy-8-Glutathionyl-7,8-Dihydronaphthalene Glutathione-Lyase (Epoxide-Forming) (EC 2.5.1.18), encoded by rja:RJP_0519.
- Bromobenzene-2,3-oxide + GSH <-> 2,3-Dihydro-2-S-glutathionyl-3-hydroxy bromobenzene in the cytosol. 2,3-Dihydro-2-S-Glutathionyl-3-Hydroxy Bromobenzene Glutathione-Lyase (Epoxide-Forming) (EC 2.5.1.18), encoded by rja:RJP_0519.
- Benzo[a]pyrene-cis-7,8-dihydrodiol + GSH <-> 7,8-Dihydro-7-hydroxy-8-S-glutathionyl-benzo[a]pyrene + H2O in the cytosol. 7,8-dihydro-7-hydroxy-8-S-glutathionyl-benzo[a]pyrene hydrolase (EC 2.5.1.18), encoded by rja:RJP_0519.
- (1S,2R)-Naphthalene epoxide + GSH <-> (1S)-Hydroxy-(2S)-glutathionyl-1,2-dihydronaphthalene in the cytosol. (1S)-Hydroxy-(2S)-Glutathionyl-1,2-Dihydronaphthalene Glutathione-Lyase (Epoxide-Forming) (EC 2.5.1.18), encoded by rja:RJP_0519.
- 2,2-Dichloroacetaldehyde + GSH <-> S-(2,2-Dichloro-1-hydroxy)ethyl glutathione in the cytosol. S-(2,2-Dichloro-1-Hydroxy)Ethyl-Glutathione 2,2-Dichloroacetaldehyde-Lyase (Glutathione-Forming) (EC 2.5.1.18), encoded by rja:RJP_0519.
- Benzo[a]pyrene-4,5-oxide + GSH <-> 4,5-Dihydro-4-hydroxy-5-S-glutathionyl-benzo[a]pyrene in the cytosol. 4,5-Dihydro-4-Hydroxy-5-S-Glutathionyl-Benzo[A]Pyrene Glutathione-Lyase (Epoxide-Forming) (EC 2.5.1.18), encoded by rja:RJP_0519.
- 2-Bromoacetaldehyde + GSH <-> HBr + S-(Formylmethyl)glutathione + H+ in the cytosol. 2-Bromoacetaldehyde:Glutathione S-(Formylmethyl)Transferase (EC 2.5.1.18), encoded by rja:RJP_0519.
- 1,2-Dibromoethane + GSH <-> Glutathione episulfonium ion + H+ + 2 HBr in the cytosol. 1,2-Dibromoethane:Glutathione Ethylenetransferase (EC 2.5.1.18), encoded by rja:RJP_0519.
- GSH + (1S,2R)-Naphthalene epoxide <-> (1R)-Glutathionyl-(2R)-hydroxy-1,2-dihydronaphthalene in the cytosol. (1R)-Glutathionyl-(2R)-Hydroxy-1,2-Dihydronaphthalene Glutathione-Lyase (Epoxide-Forming) (EC 2.5.1.18), encoded by rja:RJP_0519.
- Bromobenzene-3,4-oxide + GSH <-> 3,4-Dihydro-3-hydroxy-4-S-glutathionyl bromobenzene in the cytosol. 3,4-Dihydro-3-Hydroxy-4-S-Glutathionyl Bromobenzene Glutathione-Lyase (Epoxide-Forming) (EC 2.5.1.18), encoded by rja:RJP_0519.
- GSH + 1-Nitronaphthalene-5,6-oxide <-> 1-Nitro-5-glutathionyl-6-hydroxy-5,6-dihydronaphthalene in the cytosol. 1-Nitro-5-Glutathionyl-6-Hydroxy-5,6-Dihydronaphthalene Glutathione-Lyase (Epoxide-Forming) (EC 2.5.1.18), encoded by rja:RJP_0519.
- (1R,2S)-Naphthalene epoxide + GSH <-> (1R)-Hydroxy-(2R)-glutathionyl-1,2-dihydronaphthalene in the cytosol. (1R)-Hydroxy-(2R)-Glutathionyl-1,2-Dihydronaphthalene Glutathione-Lyase (Epoxide-Forming) (EC 2.5.1.18), encoded by rja:RJP_0519.
- GSH + 1-Nitronaphthalene-7,8-oxide <-> 1-Nitro-7-glutathionyl-8-hydroxy-7,8-dihydronaphthalene in the cytosol. 1-Nitro-7-Glutathionyl-8-Hydroxy-7,8-Dihydronaphthalene Glutathione-Lyase (Epoxide-Forming) (EC 2.5.1.18), encoded by rja:RJP_0519.